Pathway: Galactose metabolism - Picosynechococcus sp. PCC 73109
KEGG pathway syv00052
Organism: Picosynechococcus sp. PCC 73109 (Prokaryotes > Bacteria > Cyanobacteriota > Picosynechococcus)
Projected from a reference pathway through KEGG orthologs, so not all of it need apply to this organism.
Class: Metabolism > Carbohydrate metabolism

Reactions:
  UDP-alpha-D-galactose <=> UDP-glucose. UDP-glucose <=> UDP-alpha-D-galactose (R00291, EC 5.1.3.2). Catalysed by UDP-glucose 4-epimerase: AWQ23_08780.
  D-Tagatose 6-phosphate <=> D-Tagatose 1,6-bisphosphate. D-Tagatose 6-phosphate + ATP <=> D-Tagatose 1,6-bisphosphate + ADP (R03236, EC 2.7.1.11). Catalysed by ATP-dependent phosphofructokinase / diphosphate-dependent phosphofructokinase: AWQ23_00980.
  alpha-D-Glucose <=> alpha-D-Glucose 6-phosphate. ATP + alpha-D-Glucose <=> ADP + alpha-D-Glucose 6-phosphate (R01786, EC 2.7.1.2). Catalysed by glucokinase: AWQ23_12150.
  D-Glucose 1-phosphate <=> UDP-glucose. UTP + D-Glucose 1-phosphate <=> Diphosphate + UDP-glucose (R00289, EC 2.7.7.9). Catalysed by UTP---glucose-1-phosphate uridylyltransferase: AWQ23_07125.

Compounds on the reference map, across all species:
UDP-glucose; D-Glucose; UDP-alpha-D-galactose; D-Fructose 6-phosphate; Sucrose; D-Fructose; D-Glucose 1-phosphate; Glycerone phosphate; Glycerol; D-Glyceraldehyde 3-phosphate; D-Galactose; myo-Inositol; D-Mannose; Lactose; alpha-D-Glucose; alpha-D-Galactose 1-phosphate; Raffinose; D-Glyceraldehyde; alpha-D-Glucose 6-phosphate; D-Sorbitol; D-Tagatose; D-Galactonate; alpha-D-Galactose; D-Tagatose 6-phosphate; D-Galactose 6-phosphate; N-Acetyl-D-galactosamine; 2-Dehydro-3-deoxy-D-galactonate; alpha-D-Galactosyl-(1->3)-1D-myo-inositol; 2-Dehydro-3-deoxy-6-phospho-D-galactonate; Stachyose; Galactitol; D-Galactosamine; D-Galactono-1,5-lactone; D-Galactono-1,4-lactone; UDP-alpha-D-galactofuranose; D-Tagatose 1,6-bisphosphate; Lactose 6'-phosphate; Melibiitol; Epimelibiose; 3-beta-D-Galactosyl-sn-glycerol; Melibiose; D-Gal alpha 1->6D-Gal alpha 1->6D-Glucose; Galactan; Galactitol 1-phosphate; N-Acetyl-D-galactosamine 6-phosphate; D-Galactosamine 6-phosphate

Related pathways:
  Glycolysis / Gluconeogenesis; Pentose phosphate pathway; Pentose and glucuronate interconversions; Fructose and mannose metabolism; Amino sugar and nucleotide sugar metabolism
